# Cardiolipin Biosynthesis CL(12:0/16:1(11Z)/16:1(11Z)/28:1(11Z)) (PW007306)

Organism: Saccharomyces cerevisiae S288C
Source: YMDB

## Reactions of these enzymes among the pathway's metabolites
1. PA(12:0/16:1(11Z)) + Hydrogen Ion + Cytidine triphosphate => Pyrophosphate + CDP-DG(12:0/16:1(11Z)); enzyme: Phosphatidate cytidylyltransferase (CDS1), Phosphatidate cytidylyltransferase, mitochondrial (TAM41)
2. CDP-DG(12:0/16:1(11Z)) + Glycerol 3-phosphate => PGP(16:0/16:0) + Hydrogen Ion + Cytidine monophosphate; enzyme: CDP-diacylglycerol--glycerol-3-phosphate 3-phosphatidyltransferase (PGS1)
3. PGP(16:0/16:0) + water => phosphate + PG(16:0/16:0); enzyme: Phosphatidylglycerophosphatase GEP4, mitochondrial (GEP4)
4. PG(16:0/16:0) + CDP-DG(16:1(11Z)/28:1(11Z)) => Cytidine monophosphate + Hydrogen Ion + CL(12:0/16:1(11Z)/16:1(11Z)/28:1(11Z)); enzyme: Cardiolipin synthase (CRD1)
5. CL(12:0/16:1(11Z)/16:1(11Z)/28:1(11Z)) => 1-MLCL(0:0/16:0/16:0/16:0); enzyme: Cld1p (N1P9W4)
6. 2-MLCL(16:0/16:0/16:0/0:0) => CL(12:0/16:1(11Z)/16:1(11Z)/28:1(11Z)); enzyme: Taz1p (N1NWI7)

## Proteins
Probable 1-acyl-sn-glycerol-3-phosphate acyltransferase (SLC1, YDL052C, P33333); Glycerol-3-phosphate O-acyltransferase 1 (GPT1, YBL011W, P32784); Glycerol-3-phosphate O-acyltransferase 2 (GPT2, YKR067W, P36148); Lysophospholipid acyltransferase (ALE1, YOR175C, Q08548); CDP-diacylglycerol--glycerol-3-phosphate 3-phosphatidyltransferase (PGS1, YCL004W, P25578); Phosphatidate cytidylyltransferase (CDS1, YBR029C, P38221); Cardiolipin synthase (CRD1, YDL142C, Q07560); Lipase 5 (TGL5, YOR081C, Q12043); Lipase 4 (TGL4, YKR089C, P36165); Phosphatidylglycerophosphatase GEP4, mitochondrial (GEP4, YHR100C, P38812); Taz1p (N1NWI7); Cld1p (N1P9W4); Mitochondrial distribution and morphology protein 35 (MDM35, YKL053C-A, O60200); Mitochondrial distribution and morphology protein 10 (MDM10, YAL010C, P18409); Maintenance of mitochondrial morphology protein 1 (MMM1, YLL006W, P41800); Mitochondrial distribution and morphology protein 34 (MDM34, YGL219C, P53083); Phosphatidate cytidylyltransferase, mitochondrial (TAM41, YGR046W, P53230); Protein UPS1, mitochondrial (UPS1, YLR193C, Q05776); Lysophosphatidic acid:oleoyl-CoA acyltransferase 1 (LOA1, YPR139C, Q06508); Mitochondrial distribution and morphology protein 12 (MDM12, YOL009C, Q92328)

## Metabolites
Coenzyme A; Glycerol 3-phosphate; Pyrophosphate; LPA(16:0/0:0); Cytidine triphosphate; Palmityl-CoA; Dihydroxyacetone phosphate; Cytidine monophosphate; NADPH; NADP; hexadec-2-enoyl-CoA; palmitoyl-CoA; hydron; water; phosphate; PA(16:0/16:1(9Z)); CL(12:0/16:1(11Z)/16:1(11Z)/28:1(11Z)); 1-MLCL(0:0/16:0/16:0/16:0); 2-MLCL(16:0/16:0/16:0/0:0); CDP-DG(12:0/16:1(11Z)); CDP-DG(16:1(11Z)/28:1(11Z)); PA(12:0/16:1(11Z)); PGP(16:0/16:0); PG(16:0/16:0); Glycerone phosphate